# Cardiolipin Biosynthesis CL(i-12:0/a-25:0/i-24:0/i-15:0) (SMP0051053, PW051961)

Organism: Homo sapiens
Category: Metabolite Pathway / Disease

## Summary
Cardiolipin (CL) is an important component of the inner mitochondrial membrane where it constitutes about 20% of the total lipid composition. It is essential for the optimal function of numerous enzymes that are involved in mitochondrial energy metabolism. (Wikipedia) Cardiolipin biosynthesis occurs mainly in the mitochondria, but there also exists an alternative synthesis route for CDP-diacylglycerol that takes place in the endoplasmic reticulum. This second route may supplement this pathway. All membrane-localized enzymes are coloured dark green in the image. First, dihydroxyacetone phosphate (or glycerone phosphate) from glycolysis is used by the cytosolic enzyme glycerol-3-phosphate dehydrogenase [NAD(+)] to synthesize sn-glycerol 3-phosphate. Second, the mitochondrial outer membrane enzyme glycerol-3-phosphate acyltransferase esterifies an acyl-group to the sn-1 position of sn-glycerol 3-phosphate to form 1-acyl-sn-glycerol 3-phosphate (lysophosphatidic acid or LPA). Third, the enzyme 1-acyl-sn-glycerol-3-phosphate acyltransferase converts LPA into phosphatidic acid (PA or 1,2-diacyl-sn-glycerol 3-phosphate) by esterifying an acyl-group to the sn-2 position of the glycerol backbone. PA is then transferred to the inner mitochondrial membrane to continue cardiolipin synthesis. Fourth, magnesium-dependent phosphatidate cytidylyltransferase catalyzes the conversion of PA into CDP-diacylglycerol. Fifth, CDP-diacylglycerol--glycerol-3-phosphate 3-phosphatidyltransferase synthesizes phosphatidylglycerophosphate (PGP). Sixth, phosphatidylglycerophosphatase and protein-tyrosine phosphatase dephosphorylates PGP to form phosphatidylglycerol (PG). Last, cardiolipin synthase catalyzes the synthesis of cardiolipin by transferring a phosphatidyl group from a second CDP-diacylglycerol to PG. It requires a divalent metal cation cofactor. Newly synthesized cardiolipins undergo remodeling, a process carried out by the enzyme tafazzin. A mutated tafazzin gene disrupts this post-synthetic remodeling and causes Barth syndrome (BTHS), an X-linked human disease (PMID: 16973164). BTHS patients seem to lack acyl specificity and consequently, many potential cardiolipin species can exist (PMID: 16226238).

## Reactions and transport
1. NADH + Dihydroxyacetone phosphate + Hydrogen Ion => NAD + Glycerol 3-phosphate; enzyme: Glycerol-3-phosphate dehydrogenase [NAD(+)], cytoplasmic (GPD1)
2. Isododecanoyl-CoA + Glycerol 3-phosphate => Coenzyme A + LPA(i-12:0/0:0); enzyme: Glycerol-3-phosphate acyltransferase 1, mitochondrial (GPAM)
3. LPA(i-12:0/0:0) + Anteisopentacosanoyl-CoA => Coenzyme A + PA(i-12:0/a-25:0); enzyme: 1-acyl-sn-glycerol-3-phosphate acyltransferase epsilon (AGPAT5)
4. PA(i-12:0/a-25:0) + Cytidine triphosphate => CDP-DG(i-12:0/a-25:0) + Pyrophosphate; enzyme: Phosphatidate cytidylyltransferase 2 (CDS2); EC 2.7.7.41
5. CDP-DG(i-12:0/a-25:0) + Glycerol 3-phosphate => Cytidine monophosphate + PGP(i-12:0/a-25:0); enzyme: CDP-diacylglycerol--glycerol-3-phosphate 3-phosphatidyltransferase, mitochondrial (PGS1); EC 2.7.8.5
6. Water + PGP(i-12:0/a-25:0) => PG(i-12:0/a-25:0) + Phosphate; enzyme: Phosphatidylglycerophosphatase and protein-tyrosine phosphatase 1 (PTPMT1)
7. PG(i-12:0/a-25:0) + CDP-DG(i-24:0/i-15:0) => Cytidine monophosphate + CL(i-12:0/a-25:0/i-24:0/i-15:0); enzyme: Cardiolipin synthase (CRLS1)

## Linked pathways
Glycolysis via Dihydroxyacetone phosphate

## Proteins
Phosphatidate cytidylyltransferase 2 (CDS2, O95674); Cardiolipin synthase (CRLS1, Q9UJA2); CDP-diacylglycerol--glycerol-3-phosphate 3-phosphatidyltransferase, mitochondrial (PGS1, Q32NB8); Glycerol-3-phosphate acyltransferase 1, mitochondrial (GPAM, Q9HCL2); Glycerol-3-phosphate dehydrogenase [NAD(+)], cytoplasmic (GPD1, P21695); Phosphatidylglycerophosphatase and protein-tyrosine phosphatase 1 (PTPMT1, Q8WUK0); 1-acyl-sn-glycerol-3-phosphate acyltransferase epsilon (AGPAT5, Q9NUQ2)

## Metabolites
Anteisopentacosanoyl-CoA; CDP-DG(i-12:0/a-25:0); CDP-DG(i-24:0/i-15:0); CL(i-12:0/a-25:0/i-24:0/i-15:0); Coenzyme A; Cytidine monophosphate; Cytidine triphosphate; Dihydroxyacetone phosphate; Glycerol 3-phosphate; Hydrogen Ion; Isododecanoyl-CoA; LPA(i-12:0/0:0); NAD; NADH; PA(i-12:0/a-25:0); PG(i-12:0/a-25:0); PGP(i-12:0/a-25:0); Phosphate; Pyrophosphate; Water

## References
PMID 16678169, PMID 21173190, PMID 22409430, PMID 18238778, PMID 16460752, PMID 24549054, PMID 7772607, PMID 14702039, PMID 17974005